One subsystem of AGORA2 Helicobacter pylori GAM270ASi, a genome-scale metabolic model of Helicobacter pylori GAM270ASi, version 2.01: 5 reactions and 8 genes.
Reactions are grouped by the subsystem they have in other AGORA2 strains.

reaction | equation | compartment | EC | gene rule | PMID
Arginase | L-arginine + H2O → Ornithine + Urea | cytoplasm | 3.5.3.1 | HMPREF1423_RS03695 or WP_001959438.1 | -
Glycine Amidinotransferase, Cytosolic | L-arginine + Glycine ⇌ guanidinoacetic acid + Ornithine | cytoplasm | 2.1.4.1 | WP_001959712.1 or HMPREF1423_RS04775 | -
Ornithine Decarboxylase | H+ + Ornithine → CO2 + Putrescine | cytoplasm | 4.1.1.17 | HMPREF1423_RS06350 or WP_001959979.1 | -
Spermidine Synthase | S-Adenosylmethioninamine + Putrescine → 5-Methylthioadenosine + H+ + Spermidine | cytoplasm | 2.5.1.16 | WP_025452476.1 or HMPREF1423_RS09170 | -
L-Glutamate 5-Semialdehyde Dehydratase (Spontaneous) | L-Glutamate 5-semialdehyde → 1-Pyrroline-5-carboxylate + H2O + H+ | cytoplasm | - | - | -

Genes: HMPREF1423_RS03695, WP_001959438.1, WP_001959712.1, HMPREF1423_RS04775, HMPREF1423_RS06350, WP_001959979.1, WP_025452476.1, HMPREF1423_RS09170

Subsystem: Urea cycle